Pathway: Sulfur cycle - Paenibacillus sp. IHB B 3084
KEGG pathway paih01320
Organism: Paenibacillus sp. IHB B 3084 (Prokaryotes > Bacteria > Bacilli > Paenibacillus)
Genes are placed on KEGG's reference pathway by orthology. The organism may not use every step.
Class: Pathway map

## Reactions
- Sulfate => Adenylyl sulfate. ATP + Sulfate <=> Diphosphate + Adenylyl sulfate (R00529, EC 2.7.7.4). Catalysed by sulfate adenylyltransferase: sat (ASL14_15560).
- 3'-Phosphoadenylyl sulfate => Sulfite. Thioredoxin + 3'-Phosphoadenylyl sulfate <=> Thioredoxin disulfide + Sulfite + Adenosine 3',5'-bisphosphate (R02021, EC 1.8.4.8). Catalysed by phosphoadenosine phosphosulfate reductase: ASL14_15555.
- Hydrogen sulfide => L-Cysteine. O-Acetyl-L-serine + Hydrogen sulfide <=> L-Cysteine + Acetate (R00897, EC 2.5.1.47). Catalysed by cysteine synthase: ASL14_07040, ASL14_11570.

## Modules complete in this genome
- Cysteine biosynthesis, serine => cysteine (M00021)
